Phosphonate and phosphinate metabolism in Roseburia hominis (strain DSM 16839 / NCIMB 14029 / A2-183)
Subsystem of Path2Models BMID000000140592, a genome-scale metabolic model of Roseburia hominis (strain DSM 16839 / NCIMB 14029 / A2-183). It holds 1 reaction and 1 gene.
The model assigns no subsystems; reactions are grouped by the KEGG pathway of their KEGG reaction, so a group may be only a fragment of its pathway. Arrows are two-way because the pipeline did not curate directions.

1. acetyl-CoA:demethylphosphinothricin N-acetyltransferase, EC 2.3.1.-
   H(+) + CoA + N-acetyl demethylphosphinothricin <-> acetyl-CoA(4-) + demethyl-phosphinothricin  (intracellular)
   Genes: RHOM_RS14330